Organism: Escherichia coli (strain B / REL606)
Category: Metabolite Pathway / Metabolic
Propagated by homology from SMP0631197

## Summary
Phospholipids are membrane components in E. coli. The major phospholipids of E. coli are phosphatidylethanolamine, phosphatidylglycerol, and cardiolipin. All phospholipids contain sn-glycerol-3-phosphate esterified with fatty acids at the sn-1 and sn-2 positions. The reaction starts from a glycerone phosphate (dihydroxyacetone phosphate) produced in glycolysis. The glycerone phosphate is transformed into an sn-glycerol 3-phosphate (glycerol 3 phosphate) by NADPH-driven glycerol-3-phosphate dehydrogenase. sn-Glycerol 3-phosphate is transformed to a 1-acyl-sn-glycerol 3-phosphate (lysophosphatidic acid). This can be achieved by an sn-glycerol-3-phosphate acyltransferase that interacts either with a long-chain acyl-CoA or with an acyl-[acp]. The 1-acyl-sn-glycerol 3-phosphate is transformed into a 1,2-diacyl-sn-glycerol 3-phosphate (phosphatidic acid) through a 1-acylglycerol-3-phosphate O-acyltransferase. This compound is then converted into a CPD-diacylglycerol through a CTP phosphatidate cytididyltransferase. CPD-diacylglycerol can be transformed either into an L-1-phosphatidylserine or an L-1-phosphatidylglycerol-phosphate through a phosphatidylserine synthase or a phosphatidylglycerophosphate synthase, respectively. The L-1-phosphatidylserine transforms into L-1-phosphatidylethanolamine through a phosphatidylserine decarboxylase. On the other hand, L-1-phosphatidylglycerol-phosphate gets transformed into an L-1-phosphatidyl-glycerol through a phosphatidylglycerophosphatase. These 2 products combine to produce a cardiolipin and an ethanolamine. The L-1 phosphatidyl-glycerol can also interact with cardiolipin synthase resulting in a glycerol and a cardiolipin.

Pathway: Cardiolipin Biosynthesis CL(14:0/14:0(3-OH)/14:0/14:0(3-OH)) (SMP0670800)